One subsystem of EMBL GEMs Clostridium paraputrificum AGR2156, a genome-scale metabolic model of Clostridium paraputrificum AGR2156: 4 reactions.
The model file names no subsystems; reactions are grouped by the subsystem or pathway that their identifiers have in BiGG, VMH, KEGG or MetaCyc, so a group may be only a fragment of its pathway.

reaction | equation | compartment | EC | gene rule | PMID
3 Hydroxyacyl ACPCoA Transacylase | (R)-3-Hydroxydecanoyl-[acyl-carrier protein] + CoA ⇌ Acyl carrier protein + (R)-Hydroxydecanoyl-CoA | cytosol | - | - | -
3 Hydroxyacyl ACPCoA Transacylase | (R)-3-Hydroxyhexanoyl-[acyl-carrier protein] + CoA ⇌ Acyl carrier protein + (R)-Hydroxyhexanoyl-CoA | cytosol | - | - | -
3R  3 Hydroxyacyl CoANADP oxidoreductase | 3-Oxohexanoyl-CoA + H+ + NADPH ⇌ NADP+ + (R)-Hydroxyhexanoyl-CoA | cytosol | 1.1.1.36 | - | -
3R  3 Hydroxyacyl CoANADP oxidoreductase | 3-Oxodecanoyl-CoA + H+ + NADPH ⇌ NADP+ + (R)-Hydroxydecanoyl-CoA | cytosol | 1.1.1.36 | - | -

Subsystem: PHAs Metabolism